Peptide metabolism in Homo sapiens
Subsystem of Generic genome-scale metabolic model of Homo sapiens (saracardoso/Metabolic_Models), a genome-scale metabolic model of Homo sapiens. It holds 242 reactions.

- 2 H2O + Alanyl-Arginyl-Cysteine <-> alanine + arginine + cysteine in the cytosol. Metabolism (Formation/Degradation) of AlaArgCys, no gene assigned.
- 2 H2O + Alanyl-Arginyl-Glycine <-> alanine + arginine + glycine in the cytosol. Metabolism (Formation/Degradation) of AlaArgGly, no gene assigned.
- 2 H2O + Alanyl-Asparaginyl-Leucine <-> alanine + asparagine + leucine in the cytosol. Metabolism (Formation/Degradation) of AlaAsnLeu, no gene assigned.
- 2 H2O + Alanyl-Glycyl-Lysine <-> alanine + glycine + lysine in the cytosol. Metabolism (Formation/Degradation) of AlaGlyLys, no gene assigned.
- 2 H2O + Alanyl-Histidyl-Alanine <-> 2 alanine + histidine in the cytosol. Metabolism (Formation/Degradation) of AlaHisAla, no gene assigned.
- 2 H2O + Alanyl-Lysine-Threonine <-> alanine + lysine + threonine in the cytosol. Metabolism (Formation/Degradation) of AlaLysThr, no gene assigned.
- 2 H2O + Arginyl-Alanine-Phenylalanine <-> alanine + arginine + phenylalanine in the cytosol. Metabolism (Formation/Degradation) of ArgAlaPhe, no gene assigned.
- 2 H2O + Arginyl-Alanyl-Threonine <-> alanine + arginine + threonine in the cytosol. Metabolism (Formation/Degradation) of ArgAlaThr, no gene assigned.
- 2 H2O + Asparaginyl-Alanyl-Arginine <-> alanine + arginine + aspartate in the cytosol. Metabolism (Formation/Degradation) of AspAlaArg, no gene assigned.
- 2 H2O + Glutamyl-Tryptophanyl-Alanine <-> alanine + glutamate + tryptophan in the cytosol. Metabolism (Formation/Degradation) of GluTrpAla, no gene assigned.
- 2 H2O + Histidyl-Glutaminyl-Alanine <-> alanine + glutamine + histidine in the cytosol. Metabolism (Formation/Degradation) of HisGlnAla, no gene assigned.
- 2 H2O + Histidyl-Lysyl-Alanine <-> alanine + histidine + lysine in the cytosol. Metabolism (Formation/Degradation) of HisLysAla, no gene assigned.
- 2 H2O + Leucyl-Alanyl-Arginine <-> alanine + arginine + leucine in the cytosol. Metabolism (Formation/Degradation) of LeuAlaArg, no gene assigned.
- 2 H2O + Phenylalanyl-Lysyl-Alanine <-> alanine + lysine + phenylalanine in the cytosol. Metabolism (Formation/Degradation) of PheLysAla, no gene assigned.
- 2 H2O + Seryl-Arginyl-Alanine <-> alanine + arginine + serine in the cytosol. Metabolism (Formation/Degradation) of SerArgAla, no gene assigned.
- 2 H2O + Tryptophanyl-Alanyl-Proline <-> alanine + proline + tryptophan in the cytosol. Metabolism (Formation/Degradation) of TrpAlaPro, no gene assigned.
- 2 H2O + Tryptophanyl-Arginyl-Alanine <-> alanine + arginine + tryptophan in the cytosol. Metabolism (Formation/Degradation) of TrpArgAla, no gene assigned.
- H2O + Tyrosyl-Alanine <-> alanine + tyrosine in the cytosol. Metabolism (Formation/Degradation) of TyrAla, no gene assigned.
- 2 H2O + Tyrosyl-Alaninyl-Phenylalanine <-> alanine + phenylalanine + tyrosine in the cytosol. Metabolism (Formation/Degradation) of TyrAlaPhe, no gene assigned.
- 2 H2O + Arginyl-Leucyl-Phenylalanine <-> arginine + leucine + phenylalanine in the cytosol. Metabolism (Formation/Degradation) of ArgLeuPhe, no gene assigned.
- arginine + D-Alanyl-D-Alanine <-> H2O + Arginyl-Alanyl-Alanine in the cytosol. Metabolism (Formation/Degradation) of ArgAlaAla, no gene assigned.
- H2O + Arginyl-Arginine <-> 2 arginine in the cytosol. Metabolism (Formation/Degradation) of ArgArg, no gene assigned.
- 2 H2O + Arginyl-Arginyl-Lysine <-> 2 arginine + lysine in the cytosol. Metabolism (Formation/Degradation) of ArgArgLys, no gene assigned.
- 2 H2O + Arginyl-Arginyl-Metheonine <-> 2 arginine + methionine in the cytosol. Metabolism (Formation/Degradation) of ArgArgMet, no gene assigned.
- 2 H2O + Arginyl-Cystinyl-Glycine <-> arginine + cysteine + glycine in the cytosol. Metabolism (Formation/Degradation) of ArgCysGly, no gene assigned.
- 2 H2O + Arginyl-Cystinyl-Serine <-> arginine + cysteine + serine in the cytosol. Metabolism (Formation/Degradation) of ArgCysSer, no gene assigned.
- 2 H2O + Arginyl-Glutamyl-Glutamate <-> arginine + 2 glutamate in the cytosol. Metabolism (Formation/Degradation) of ArgGluGlu, no gene assigned.
- 2 H2O + Arginyl-Glutamyl-Proline <-> arginine + glutamate + proline in the cytosol. Metabolism (Formation/Degradation) of ArgGluPro, no gene assigned.
- arginine + Glycyl-Glycine <-> H2O + Arginyl-Glycyl-Glycine in the cytosol. Metabolism (Formation/Degradation) of ArgGlyGly, no gene assigned.
- 2 H2O + Arginyl-Histidyl-Threonine <-> arginine + histidine + threonine in the cytosol. Metabolism (Formation/Degradation) of ArgHisThr, no gene assigned.
- 2 H2O + Arginyl-Lysyl-Aspartate <-> arginine + aspartate + lysine in the cytosol. Metabolism (Formation/Degradation) of ArgLysAsp, no gene assigned.
- 2 H2O + Arginyl-Phenylalanine-Arginine <-> 2 arginine + phenylalanine in the cytosol. Metabolism (Formation/Degradation) of ArgPheArg, no gene assigned.
- 2 H2O + Arginyl-Prolyl-Methionine <-> arginine + methionine + proline in the cytosol. Metabolism (Formation/Degradation) of ArgProMet, no gene assigned.
- 2 H2O + Arginyl-Prolyl-Threonine <-> arginine + proline + threonine in the cytosol. Metabolism (Formation/Degradation) of ArgProThr, no gene assigned.
- 2 H2O + Arginyl-Seryl-Serine <-> arginine + 2 serine in the cytosol. Metabolism (Formation/Degradation) of ArgSerSer, no gene assigned.
- 2 H2O + Argtyrval <-> arginine + tyrosine + valine in the cytosol. Metabolism (Formation/Degradation) of ArgtyrVal, no gene assigned.
- 2 H2O + Arginyl-Valyl-Cysteine <-> arginine + cysteine + valine in the cytosol. Metabolism (Formation/Degradation) of ArgValCys, no gene assigned.
- 2 H2O + Arginyl-Valyl-Tryptophan <-> arginine + tryptophan + valine in the cytosol. Metabolism (Formation/Degradation) of ArgValTrp, no gene assigned.
- 2 H2O + Asparaginyl-Asparaginyl-Arginine <-> arginine + 2 asparagine in the cytosol. Metabolism (Formation/Degradation) of AsnAsnArg, no gene assigned.
- 2 H2O + Glutaminyl-Arginyl-Leucine <-> arginine + glutamate + leucine in the cytosol. Metabolism (Formation/Degradation) of GluArgLeu, no gene assigned.
- 2 H2O + Histidyl-Arginyl-Cysteine <-> arginine + cysteine + histidine in the cytosol. Metabolism (Formation/Degradation) of HisArgCys, no gene assigned.
- 2 H2O + Histidyl-Arginyl-Serine <-> arginine + histidine + serine in the cytosol. Metabolism (Formation/Degradation) of HisArgSer, no gene assigned.
- 2 H2O + Histidyl-Phenylalanyl-Arginine <-> arginine + histidine + phenylalanine in the cytosol. Metabolism (Formation/Degradation) of HisPheArg, no gene assigned.
- 2 H2O + Isoleucyl-Arginyl-Isoleucine <-> arginine + 2 isoleucine in the cytosol. Metabolism (Formation/Degradation) of IleArgIle, no gene assigned.
- 2 H2O + Isolecyl-Glycyl-Arginine <-> arginine + glycine + isoleucine in the cytosol. Metabolism (Formation/Degradation) of IleGlyArg, no gene assigned.
- 2 H2O + Isolecyl-Seryl-Arginine <-> arginine + isoleucine + serine in the cytosol. Metabolism (Formation/Degradation) of IleSerArg, no gene assigned.
- 2 H2O + Leucyl-Prolyl-Arginine <-> arginine + leucine + proline in the cytosol. Metabolism (Formation/Degradation) of LeuProArg, no gene assigned.
- 2 H2O + Leucyl-Tryptophanyl-Arginine <-> arginine + leucine + tryptophan in the cytosol. Metabolism (Formation/Degradation) of LeuTrpArg, no gene assigned.
- H+ + 2 H2O + Lysyl-Arginyl-Leucine <-> arginine + leucine + lysine in the cytosol. Metabolism (Formation/Degradation) of LysArgLeu, no gene assigned.
- 2 H2O + Lysyl-Tryptophanyl-Arginine <-> arginine + lysine + tryptophan in the cytosol. Metabolism (Formation/Degradation) of LysTrpArg, no gene assigned.
- 2 H2O + Methionyl-Arginyl-Leucine <-> arginine + leucine + methionine in the cytosol. Metabolism (Formation/Degradation) of MetArgLeu, no gene assigned.
- 2 H2O + Methionyl-Glycyl-Arginine <-> arginine + glycine + methionine in the cytosol. Metabolism (Formation/Degradation) of MetGlyArg, no gene assigned.
- 2 H2O + Methionyl-Phenylalanyl-Arginine <-> arginine + methionine + phenylalanine in the cytosol. Metabolism (Formation/Degradation) of MetPheArg, no gene assigned.
- 2 H2O + Phenylalanyl-Prolyl-Arginine <-> arginine + phenylalanine + proline in the cytosol. Metabolism (Formation/Degradation) of PheProArg, no gene assigned.
- 2 H2O + Prolyl-Arginyl-Aspartate <-> arginine + aspartate + proline in the cytosol. Metabolism (Formation/Degradation) of ProArgAsp, no gene assigned.
- 2 H2O + Prolyl-Arginyl-Cysteine <-> arginine + cysteine + proline in the cytosol. Metabolism (Formation/Degradation) of ProArgCys, no gene assigned.
- 2 H2O + Prolyl-Leucyl-Arginine <-> arginine + leucine + proline in the cytosol. Metabolism (Formation/Degradation) of ProLeuArg, no gene assigned.
- 2 H2O + Prolyl-Prolyl-Arginine <-> arginine + 2 proline in the cytosol. Metabolism (Formation/Degradation) of ProProArg, no gene assigned.
- 2 H2O + Seryl-Arginyl-Tryptophan <-> arginine + serine + tryptophan in the cytosol. Metabolism (Formation/Degradation) of SerArgTrp, no gene assigned.
- 2 H2O + Seryl-Cysteinyl-Arginine <-> arginine + cysteine + serine in the cytosol. Metabolism (Formation/Degradation) of SerCysArg, no gene assigned.
- 2 H2O + Threonyl-Arginyl-Tyrosine <-> arginine + threonine + tyrosine in the cytosol. Metabolism (Formation/Degradation) of ThrArgtyr, no gene assigned.
- 2 H2O + Threonyl-Isoleucyl-Arginine <-> arginine + isoleucine + threonine in the cytosol. Metabolism (Formation/Degradation) of ThrIleArg, no gene assigned.
- 2 H2O + Threonyl-Methionyl-Arginine <-> arginine + methionine + threonine in the cytosol. Metabolism (Formation/Degradation) of ThrMetArg, no gene assigned.
- 2 H2O + Threonyl-Phenylalanyl-Arginine <-> arginine + phenylalanine + threonine in the cytosol. Metabolism (Formation/Degradation) of ThrPheArg, no gene assigned.
- 2 H2O + Threonyl-Seryl-Arginine <-> arginine + serine + threonine in the cytosol. Metabolism (Formation/Degradation) of ThrSerArg, no gene assigned.
- 2 H2O + Threonyl-Threonyl-Arginine <-> arginine + 2 threonine in the cytosol. Metabolism (Formation/Degradation) of ThrThrArg, no gene assigned.
- 2 H2O + Tryptophanyl-Methionyl-Arginine <-> arginine + methionine + tryptophan in the cytosol. Metabolism (Formation/Degradation) of TrpMetArg, no gene assigned.
- 2 H2O + Tyrosyl-Arginyl-Glutamate <-> arginine + glutamate + tyrosine in the cytosol. Metabolism (Formation/Degradation) of TyrArgGlu, no gene assigned.
- 2 H2O + Tyrosyl-Arginyl-Serine <-> arginine + serine + tyrosine in the cytosol. Metabolism (Formation/Degradation) of TyrArgSer, no gene assigned.
- 2 H2O + Tyrosyl-Aspartyl-Arginine <-> arginine + aspartate + tyrosine in the cytosol. Metabolism (Formation/Degradation) of TyrAspArg, no gene assigned.
- 2 H2O + Tyrosyl-Leucyl-Arginine <-> arginine + leucine + tyrosine in the cytosol. Metabolism (Formation/Degradation) of TyrLeuArg, no gene assigned.
- 2 H2O + Valyl-Arginyl-Glycine <-> arginine + glycine + valine in the cytosol. Metabolism (Formation/Degradation) of ValArgGly, no gene assigned.
- 2 H2O + Valyl-Phenylalanyl-Arginine <-> arginine + phenylalanine + valine in the cytosol. Metabolism (Formation/Degradation) of ValPheArg, no gene assigned.
- 2 H2O + Valyl-Seryl-Arginine <-> arginine + serine + valine in the cytosol. Metabolism (Formation/Degradation) of ValSerArg, no gene assigned.
- 2 H2O + Cystyl-Seryl-Methionine <-> cysteine + methionine + serine in the cytosol. Metabolism (Formation/Degradation) of CysSerMet, no gene assigned.
- 2 H2O + Asparaginyl-Cysteinyl-Cysteine <-> asparagine + 2 cysteine in the cytosol. Metabolism (Formation/Degradation) of AsnCysCys, no gene assigned.
- 2 H2O + Asparaginyl-Methionyl-Proline <-> asparagine + methionine + proline in the cytosol. Metabolism (Formation/Degradation) of AsnMetPro, no gene assigned.
- 2 H2O + Asparaginyl-Phenylalanyl-Aspartate <-> asparagine + aspartate + phenylalanine in the cytosol. Metabolism (Formation/Degradation) of AsnPheAsp, no gene assigned.
- 2 H2O + Asparaginyl-Phenylalanyl-Cysteine <-> asparagine + cysteine + phenylalanine in the cytosol. Metabolism (Formation/Degradation) of AsnPheCys, no gene assigned.
- 2 H2O + Asparaginyl-Tyrosyl-Glycine <-> asparagine + glycine + tyrosine in the cytosol. Metabolism (Formation/Degradation) of AsntyrGly, no gene assigned.
- 2 H2O + Asparaginyl-Tyrosyl-Phenylalanine <-> asparagine + phenylalanine + tyrosine in the cytosol. Metabolism (Formation/Degradation) of AsntyrPhe, no gene assigned.
- 2 H2O + Asparaginyl-Tyrosyl-Threonine <-> asparagine + threonine + tyrosine in the cytosol. Metabolism (Formation/Degradation) of AsntyrThr, no gene assigned.
- 2 H2O + Aspartyl-Asparaginyl-Glutamate <-> asparagine + aspartate + glutamate in the cytosol. Metabolism (Formation/Degradation) of AspAsnGlu, no gene assigned.
- 2 H2O + Aspartyl-Valyl-Asparagine <-> asparagine + aspartate + valine in the cytosol. Metabolism (Formation/Degradation) of AspValAsn, no gene assigned.
- 2 H2O + Cystyl-Asparaginyl-Methionine <-> asparagine + cysteine + methionine in the cytosol. Metabolism (Formation/Degradation) of CysAsnMet, no gene assigned.
- 2 H2O + Cystyl-Tyrosyl-Asparagine <-> asparagine + cysteine + tyrosine in the cytosol. Metabolism (Formation/Degradation) of CystyrAsn, no gene assigned.
- 2 H2O + Glutaminyl-Asparaginyl-Glutamine <-> asparagine + 2 glutamine in the cytosol. Metabolism (Formation/Degradation) of GlnAsnGln, no gene assigned.
- 2 H2O + Glutaminyl-Asparaginyl-Leucine <-> asparagine + glutamate + leucine in the cytosol. Metabolism (Formation/Degradation) of GluAsnLeu, no gene assigned.
- 2 H2O + Glycyl-Histidyl-Asparagine <-> asparagine + glycine + histidine in the cytosol. Metabolism (Formation/Degradation) of GlyHisAsn, no gene assigned.
- 2 H2O + Isoleucyl-Asparaginyl-Histidine <-> asparagine + histidine + isoleucine in the cytosol. Metabolism (Formation/Degradation) of IleAsnHis, no gene assigned.
- 2 H2O + Leucyl-Asparaginyl-Aspartate <-> asparagine + aspartate + leucine in the cytosol. Metabolism (Formation/Degradation) of LeuAsnAsp, no gene assigned.
- 2 H2O + Methionyl-Asparaginyl-Tyrosine <-> asparagine + methionine + tyrosine in the cytosol. Metabolism (Formation/Degradation) of MetAsntyr, no gene assigned.
- 2 H2O + Phenylalanyl-Asparaginyl-Methionine <-> asparagine + methionine + phenylalanine in the cytosol. Metabolism (Formation/Degradation) of PheAsnMet, no gene assigned.
- 2 H2O + Phenylalanyl-Phenylalaninyl-Asparagine <-> asparagine + 2 phenylalanine in the cytosol. Metabolism (Formation/Degradation) of PhePheAsn, no gene assigned.
- 2 H2O + Prolyl-Asparaginyl-Cysteine <-> asparagine + cysteine + proline in the cytosol. Metabolism (Formation/Degradation) of ProAsnCys, no gene assigned.
- 2 H2O + Threonyl-Asparaginyl-Tyrosine <-> asparagine + threonine + tyrosine in the cytosol. Metabolism (Formation/Degradation) of ThrAsntyr, no gene assigned.
- 2 H2O + Valyl-Histidyl-Asparagine <-> asparagine + histidine + valine in the cytosol. Metabolism (Formation/Degradation) of ValHisAsn, no gene assigned.
- 2 H2O + Aspartyl-Histidyl-Cysteine <-> aspartate + cysteine + histidine in the cytosol. Metabolism (Formation/Degradation) of AspHisCys, no gene assigned.
- H2O + Aspartyl-Glutamate <-> aspartate + glutamate in the cytosol. Metabolism (Formation/Degradation) of AspGlu, no gene assigned.
- 2 H2O + Aspartyl-Glutamyl-Proline <-> aspartate + glutamate + proline in the cytosol. Metabolism (Formation/Degradation) of AspGluPro, no gene assigned.
- 2 H2O + Aspartyl-Glutamyl-Tryptophan <-> aspartate + glutamate + tryptophan in the cytosol. Metabolism (Formation/Degradation) of AspGluTrp, no gene assigned.
- 2 H2O + Aspartyl-Histidyl-Proline <-> aspartate + histidine + proline in the cytosol. Metabolism (Formation/Degradation) of AspHisPro, no gene assigned.
- 2 H2O + Aspartyl-Lysyl-Glutamate <-> aspartate + glutamate + lysine in the cytosol. Metabolism (Formation/Degradation) of AspLysGlu, no gene assigned.
- 2 H2O + Aspartyl-Lysyl-Histidine <-> aspartate + histidine + lysine in the cytosol. Metabolism (Formation/Degradation) of AspLysHis, no gene assigned.
- 2 H2O + Aspartyl-Methionyl-Aspartate <-> 2 aspartate + methionine in the cytosol. Metabolism (Formation/Degradation) of AspMetAsp, no gene assigned.
- 2 H2O + Aspartyl-Prolyl-Lysine <-> aspartate + lysine + proline in the cytosol. Metabolism (Formation/Degradation) of AspProLys, no gene assigned.
- 2 H2O + Cystyl-Aspartyl-Phenylalanine <-> aspartate + cysteine + phenylalanine in the cytosol. Metabolism (Formation/Degradation) of CysAspPhe, no gene assigned.
- H2O + Histidyl-Aspartate <-> aspartate + histidine in the cytosol. Metabolism (Formation/Degradation) of HisAsp, no gene assigned.
- H2O + Isolecyl-Aspartate <-> aspartate + isoleucine in the cytosol. Metabolism (Formation/Degradation) of IleAsp, no gene assigned.
- 2 H2O + Leucyl-Aspartyl-Lysine <-> aspartate + leucine + lysine in the cytosol. Metabolism (Formation/Degradation) of LeuAspLys, no gene assigned.
- H2O + Phenylalanyl-Aspartate <-> aspartate + phenylalanine in the cytosol. Metabolism (Formation/Degradation) of PheAsp, no gene assigned.
- 2 H2O + Phenylalanyl-Leucyl-Aspartate <-> aspartate + leucine + phenylalanine in the cytosol. Metabolism (Formation/Degradation) of PheLeuAsp, no gene assigned.
- 2 H2O + Tryptophanyl-Aspartyl-Aspartate <-> 2 aspartate + tryptophan in the cytosol. Metabolism (Formation/Degradation) of TrpAspAsp, no gene assigned.
- 2 H2O + Tryptophanyl-Valyl-Aspartate <-> aspartate + tryptophan + valine in the cytosol. Metabolism (Formation/Degradation) of TrpValAsp, no gene assigned.
- 2 H2O + Tryptophanyl-Glycyl-Aspartate <-> aspartate + glycine + tryptophan in the cytosol. Metabolism (Formation/Degradation) of TrpGlyAsp, no gene assigned.
- 2 H2O + Glycyl-Histidyl-Lysine <-> glycine + histidine + lysine in the cytosol. Metabolism (Formation/Degradation) of GlyHisLys, no gene assigned.
- 2 H2O + Glycyl-Lysyl-Cysteine <-> cysteine + glycine + lysine in the cytosol. Metabolism (Formation/Degradation) of GlyLysCys, no gene assigned.
- H2O + Cystyl-Cysteine <-> 2 cysteine in the cytosol. Metabolism (Formation/Degradation) of CysCys, no gene assigned.
- 2 H2O + Cystyl-Glutaminyl-Methionine <-> cysteine + glutamine + methionine in the cytosol. Metabolism (Formation/Degradation) of CysGlnMet, no gene assigned.
- 2 H2O + Cystyl-Glutamyl-Histidine <-> cysteine + glutamate + histidine in the cytosol. Metabolism (Formation/Degradation) of CysGluHis, no gene assigned.
- 2 H2O + Cystyl-Glutamyl-Tryptophan <-> cysteine + glutamate + tryptophan in the cytosol. Metabolism (Formation/Degradation) of CysGluTrp, no gene assigned.
- 2 H2O + Cystyl-Leucyl-Threonine <-> cysteine + leucine + threonine in the cytosol. Metabolism (Formation/Degradation) of CysLeuThr, no gene assigned.
- 2 H2O + Histidyl-Cystyl-Cysteine <-> 2 cysteine + histidine in the cytosol. Metabolism (Formation/Degradation) of HisCysCys, no gene assigned.
- 2 H2O + Lysyl-Cysteinyl-Histidine <-> cysteine + histidine + lysine in the cytosol. Metabolism (Formation/Degradation) of LysCysHis, no gene assigned.
- H2O + Prolyl-Cysteine <-> cysteine + proline in the cytosol. Metabolism (Formation/Degradation) of ProCys, no gene assigned.
- 2 H2O + Tyrosyl-Cysteinyl-Glycine <-> cysteine + glycine + tyrosine in the cytosol. Metabolism (Formation/Degradation) of TyrCysGly, no gene assigned.
- 2 H2O + Tyrosyl-Cysteinyl-Threonine <-> cysteine + threonine + tyrosine in the cytosol. Metabolism (Formation/Degradation) of TyrCysThr, no gene assigned.
- H2O + Glutamyl-Threonine <-> glutamate + threonine in the cytosol. Metabolism (Formation/Degradation) of GluThr, no gene assigned.
- 2 H2O + Glutaminyl-Prolyl-Glutamate <-> glutamate + glutamine + proline in the cytosol. Metabolism (Formation/Degradation) of GlnProGlu, no gene assigned.
- 2 H2O + Glutaminyl-Tryptophanyl-Glutamate <-> glutamate + glutamine + tryptophan in the cytosol. Metabolism (Formation/Degradation) of GlnTrpGlu, no gene assigned.
- H2O + Glutamyl-Glutamate <-> 2 glutamate in the cytosol. Metabolism (Formation/Degradation) of GluGlu, no gene assigned.
- 2 H2O + Glutamyl-Isoleucyl-Lysine <-> glutamate + isoleucine + lysine in the cytosol. Metabolism (Formation/Degradation) of GluIleLys, no gene assigned.
- H2O + Glutamyl-Leucine <-> glutamate + leucine in the cytosol. Metabolism (Formation/Degradation) of GluLeu, no gene assigned.
- H2O + Glutamyl-Methionine <-> glutamate + methionine in the cytosol. Metabolism (Formation/Degradation) of GluMet, no gene assigned.
- 2 H2O + Glutamyl-Methioninyl-Histidine <-> glutamate + histidine + methionine in the cytosol. Metabolism (Formation/Degradation) of GluMetHis, no gene assigned.
- 2 H2O + Glutamyl-Threonyl-Lysine <-> glutamate + lysine + threonine in the cytosol. Metabolism (Formation/Degradation) of GluThrLys, no gene assigned.
- H2O + Histidyl-Glutamate <-> glutamate + histidine in the cytosol. Metabolism (Formation/Degradation) of HisGlu, no gene assigned.
- 2 H2O + Histidyl-Glutamyl-Glutamine <-> glutamate + glutamine + histidine in the cytosol. Metabolism (Formation/Degradation) of HisGluGln, no gene assigned.
- 2 H2O + Histidyl-Lysyl-Glutamate <-> glutamate + histidine + lysine in the cytosol. Metabolism (Formation/Degradation) of HisLysGlu, no gene assigned.
- 2 H2O + Isolecyl-Glutaminyl-Glutamate <-> glutamate + glutamine + isoleucine in the cytosol. Metabolism (Formation/Degradation) of IleGlnGlu, no gene assigned.
- 2 H2O + Lysyl-Glutamyl-Glutamate <-> 2 glutamate + lysine in the cytosol. Metabolism (Formation/Degradation) of LysGluGlu, no gene assigned.
- 2 H2O + Prolyl-Glutamatsyl-Lysine <-> glutamate + lysine + proline in the cytosol. Metabolism (Formation/Degradation) of ProGluLys, no gene assigned.
- 2 H2O + Seryl-Glycyl-Glutamate <-> glutamate + glycine + serine in the cytosol. Metabolism (Formation/Degradation) of SerGlyGlu, no gene assigned.
- 2 H2O + Threonyl-Glutaminyl-Glutamate <-> glutamate + glutamine + threonine in the cytosol. Metabolism (Formation/Degradation) of ThrGlnGlu, no gene assigned.
- 2 H2O + Tryptophanyl-Glutamyl-Glycine <-> glutamate + glycine + tryptophan in the cytosol. Metabolism (Formation/Degradation) of TrpGluGly, no gene assigned.
- 2 H2O + Tryptophanyl-Glutamyl-Leucine <-> glutamate + leucine + tryptophan in the cytosol. Metabolism (Formation/Degradation) of TrpGluLeu, no gene assigned.
- 2 H2O + Tryptophanyl-Glutamyl-Proline <-> glutamate + proline + tryptophan in the cytosol. Metabolism (Formation/Degradation) of TrpGluPro, no gene assigned.
- 2 H2O + Tryptophanyl-Glutamyl-Tyrosine <-> glutamate + tryptophan + tyrosine in the cytosol. Metabolism (Formation/Degradation) of TrpGlutyr, no gene assigned.
- 2 H2O + Tryptophanyl-Threonyl-Glutamate <-> glutamate + threonine + tryptophan in the cytosol. Metabolism (Formation/Degradation) of TrpThrGlu, no gene assigned.
- H2O + Tyrosyl-Glutamate <-> glutamate + tyrosine in the cytosol. Metabolism (Formation/Degradation) of TyrGlu, no gene assigned.
- 2 H2O + Glutaminyl-Tyrosyl-Leucine <-> glutamine + leucine + tyrosine in the cytosol. Metabolism (Formation/Degradation) of GlntyrLeu, no gene assigned.
- 2 H2O + Glutaminyl-Histidyl-Histidine <-> glutamine + 2 histidine in the cytosol. Metabolism (Formation/Degradation) of GlnHisHis, no gene assigned.
- 2 H2O + Glutaminyl-Histidyl-Lysine <-> glutamine + histidine + lysine in the cytosol. Metabolism (Formation/Degradation) of GlnHisLys, no gene assigned.
- 2 H2O + Glutaminyl-Lysyl-Lysine <-> glutamine + 2 lysine in the cytosol. Metabolism (Formation/Degradation) of GlnLysLys, no gene assigned.
- 2 H2O + Glutaminyl-Lysyl-Tryptophan <-> glutamine + lysine + tryptophan in the cytosol. Metabolism (Formation/Degradation) of GlnLysTrp, no gene assigned.
- 2 H2O + Histidyl-Methionyl-Glutamine <-> glutamine + histidine + methionine in the cytosol. Metabolism (Formation/Degradation) of HisMetGln, no gene assigned.
- 2 H2O + Lysyl-Glutaminyl-Phenylalanine <-> glutamine + lysine + phenylalanine in the cytosol. Metabolism (Formation/Degradation) of LysGlnPhe, no gene assigned.
- 2 H2O + Methionyl-Glutaminyl-Tyrosine <-> glutamine + methionine + tyrosine in the cytosol. Metabolism (Formation/Degradation) of MetGlntyr, no gene assigned.
- 2 H2O + Phenylalanyl-Glutaminyl-Phenylalanine <-> glutamine + 2 phenylalanine in the cytosol. Metabolism (Formation/Degradation) of PheGlnPhe, no gene assigned.
- 2 H2O + Phenylalanyl-Tyrosinyl-Glutamine <-> glutamine + phenylalanine + tyrosine in the cytosol. Metabolism (Formation/Degradation) of PhetyrGln, no gene assigned.
- 2 H2O + Prolyl-Glutaminyl-Proline <-> glutamine + 2 proline in the cytosol. Metabolism (Formation/Degradation) of ProGlnPro, no gene assigned.
- 2 H2O + Prolyl-Valyl-Glutamine <-> glutamine + proline + valine in the cytosol. Metabolism (Formation/Degradation) of ProValGln, no gene assigned.
- 2 H2O + Threonyl-Glutaminyl-Tyrosine <-> glutamine + threonine + tyrosine in the cytosol. Metabolism (Formation/Degradation) of ThrGlntyr, no gene assigned.
- 2 H2O + Tryptophanyl-Glutaminyl-Glutamine <-> 2 glutamine + tryptophan in the cytosol. Metabolism (Formation/Degradation) of TrpGlnGln, no gene assigned.
- 2 H2O + Tryptophanyl-Tyrosyl-Glutamine <-> glutamine + tryptophan + tyrosine in the cytosol. Metabolism (Formation/Degradation) of TrptyrGln, no gene assigned.
- 2 H2O + Histidyl-Tryptophanyl-Histidine <-> 2 histidine + tryptophan in the cytosol. Metabolism (Formation/Degradation) of HisTrpHis, no gene assigned.
- 2 H2O + Glycyl-Valyl-Histidine <-> glycine + histidine + valine in the cytosol. Metabolism (Formation/Degradation) of GlyValHis, no gene assigned.
- 2 H2O + Glycyl-Lysyl-Phenylalanine <-> glycine + lysine + phenylalanine in the cytosol. Metabolism (Formation/Degradation) of GlyLysPhe, no gene assigned.
- 2 H2O + Glycyl-Tyrosyl-Lysine <-> glycine + lysine + tyrosine in the cytosol. Metabolism (Formation/Degradation) of GlytyrLys, no gene assigned.
- 2 H2O + Histidyl-Lysyl-Lysine <-> glycine + histidine + lysine in the cytosol. Metabolism (Formation/Degradation) of HisGlyLys, no gene assigned.
- 2 H2O + Tryptophanyl-Glycyl-Valine <-> glycine + tryptophan + valine in the cytosol. Metabolism (Formation/Degradation) of TrpGlyVal, no gene assigned.
- 2 H2O + Isolecyl-Tryptophanyl-Tyrosine <-> isoleucine + tryptophan + tyrosine in the cytosol. Metabolism (Formation/Degradation) of IleTrptyr, no gene assigned.
- 2 H2O + Histidyl-Lysyl-Isoleucine <-> histidine + isoleucine + lysine in the cytosol. Metabolism (Formation/Degradation) of HisLysIle, no gene assigned.
- 2 H2O + Histidyl-Histidyl-Lysine <-> 2 histidine + lysine in the cytosol. Metabolism (Formation/Degradation) of HisHisLys, no gene assigned.
- 2 H2O + Histidyl-Lysyl-Threonine <-> histidine + lysine + threonine in the cytosol. Metabolism (Formation/Degradation) of HisLysThr, no gene assigned.
- 2 H2O + Histidyl-Lysyl-Valine <-> histidine + lysine + valine in the cytosol. Metabolism (Formation/Degradation) of HisLysVal, no gene assigned.
- H2O + Histidyl-Methionine <-> histidine + methionine in the cytosol. Metabolism (Formation/Degradation) of HisMet, no gene assigned.
- 2 H2O + Histidyl-Prolyl-Lysine <-> histidine + lysine + proline in the cytosol. Metabolism (Formation/Degradation) of HisProLys, no gene assigned.
- 2 H2O + Methionyl-Histidyl-Lysine <-> histidine + lysine + methionine in the cytosol. Metabolism (Formation/Degradation) of MetHisLys, no gene assigned.
- 2 H2O + Phenylalanyl-Leucyl-Histidine <-> histidine + leucine + phenylalanine in the cytosol. Metabolism (Formation/Degradation) of PheLeuHis, no gene assigned.
- H2O + Prolyl-Histidine <-> histidine + proline in the cytosol. Metabolism (Formation/Degradation) of ProHis, no gene assigned.
- 2 H2O + Prolyl-Histidyl-Tyrosine <-> H+ + histidine + proline + tyrosine in the cytosol. Metabolism (Formation/Degradation) of ProHistyr, no gene assigned.
- 2 H2O + Seryl-Lysyl-Histidine <-> histidine + lysine + serine in the cytosol. Metabolism (Formation/Degradation) of SerLysHis, no gene assigned.
- 2 H2O + Seryl-Tryptophanyl-Histidine <-> histidine + serine + tryptophan in the cytosol. Metabolism (Formation/Degradation) of SerTrpHis, no gene assigned.
- 2 H2O + Threonyl-Histidinyl-Histidine <-> 2 histidine + threonine in the cytosol. Metabolism (Formation/Degradation) of ThrHisHis, no gene assigned.
- 2 H2O + Tryptophanyl-Histidyl-Methionine <-> histidine + methionine + tryptophan in the cytosol. Metabolism (Formation/Degradation) of TrpHisMet, no gene assigned.
- 2 H2O + Methionyl-Methionyl-Isoleucine <-> isoleucine + 2 methionine in the cytosol. Metabolism (Formation/Degradation) of MetMetIle, no gene assigned.
- 2 H2O + Isolecyl-Prolyl-Lysine <-> isoleucine + lysine + proline in the cytosol. Metabolism (Formation/Degradation) of IleProLys, no gene assigned.
- 2 H2O + Lysyl-Phenylalanyl-Isoleucine <-> isoleucine + lysine + phenylalanine in the cytosol. Metabolism (Formation/Degradation) of LysPheIle, no gene assigned.
- 2 H2O + Lysyl-Tyrosyl-Isoleucine <-> isoleucine + lysine + tyrosine in the cytosol. Metabolism (Formation/Degradation) of LystyrIle, no gene assigned.
- 2 H2O + Tryptophanyl-Isoleucyl-Lysine <-> isoleucine + lysine + tryptophan in the cytosol. Metabolism (Formation/Degradation) of TrpIleLys, no gene assigned.
- 2 H2O + Tryptophanyl-Isoleucyl-Tryptophan <-> isoleucine + 2 tryptophan in the cytosol. Metabolism (Formation/Degradation) of TrpIleTrp, no gene assigned.
- 2 H2O + Tryptophanyl-Threonyl-Isoleucine <-> isoleucine + threonine + tryptophan in the cytosol. Metabolism (Formation/Degradation) of TrpThrIle, no gene assigned.
- 2 H2O + Phenylalanyl-Phenylalaninyl-Threonine <-> 2 phenylalanine + threonine in the cytosol. Metabolism (Formation/Degradation) of PhePheThr, no gene assigned.
- 2 H2O + Lysyl-Valyl-Phenylalanine <-> lysine + phenylalanine + valine in the cytosol. Metabolism (Formation/Degradation) of LysValPhe, no gene assigned.
- 2 H2O + Lysyl-Lysyl-Lysine <-> 3 lysine in the cytosol. Metabolism (Formation/Degradation) of LysLysLys, no gene assigned.
- 2 H2O + Lysyl-Valyl-Tryptophan <-> lysine + tryptophan + valine in the cytosol. Metabolism (Formation/Degradation) of LysValTrp, no gene assigned.
- 2 H2O + Phenylalanyl-Lysyl-Proline <-> lysine + phenylalanine + proline in the cytosol. Metabolism (Formation/Degradation) of PheLysPro, no gene assigned.
- 2 H2O + Phenylalanyl-Threonyl-Lysine <-> lysine + phenylalanine + threonine in the cytosol. Metabolism (Formation/Degradation) of PheThrLys, no gene assigned.
- 2 H2O + Phenylalanyl-Tyrosinyl-Lysine <-> lysine + phenylalanine + tyrosine in the cytosol. Metabolism (Formation/Degradation) of PhetyrLys, no gene assigned.
- 2 H2O + Prolyl-Lysyl-Proline <-> lysine + 2 proline in the cytosol. Metabolism (Formation/Degradation) of ProLysPro, no gene assigned.
- 2 H2O + Prolyl-Tryptophanyl-Lysine <-> lysine + proline + tryptophan in the cytosol. Metabolism (Formation/Degradation) of ProTrpLys, no gene assigned.
- 2 H2O + Seryl-Phenylalanyl-Lysine <-> lysine + phenylalanine + serine in the cytosol. Metabolism (Formation/Degradation) of SerPheLys, no gene assigned.
- H2O + Tryptophanyl-Lysine <-> lysine + tryptophan in the cytosol. Metabolism (Formation/Degradation) of TrpLys, no gene assigned.
- 2 H2O + Valyl-Lysyl-Tyrosine <-> lysine + tyrosine + valine in the cytosol. Metabolism (Formation/Degradation) of ValLystyr, no gene assigned.
- 2 H2O + Leucyl-Tyrosyl-Tyrosine <-> leucine + 2 tyrosine in the cytosol. Metabolism (Formation/Degradation) of Leutyrtyr, no gene assigned.
- 2 H2O + Leucyl-Leucyl-Tryptophan <-> 2 leucine + tryptophan in the cytosol. Metabolism (Formation/Degradation) of LeuLeuTrp, no gene assigned.
- H2O + Leucyl-Proline <-> leucine + proline in the cytosol. Metabolism (Formation/Degradation) of LeuPro, no gene assigned.
- 2 H2O + Leucyl-Seryl-Tryptophan <-> leucine + serine + tryptophan in the cytosol. Metabolism (Formation/Degradation) of LeuSerTrp, no gene assigned.
- H2O + Leucyl-Tryptophan <-> leucine + tryptophan in the cytosol. Metabolism (Formation/Degradation) of LeuTrp, no gene assigned.
- H2O + Leucyl-Valine <-> leucine + valine in the cytosol. Metabolism (Formation/Degradation) of LeuVal, no gene assigned.
- H2O + Phenylalanyl-Leucine <-> leucine + phenylalanine in the cytosol. Metabolism (Formation/Degradation) of PheLeu, no gene assigned.
- 2 H2O + Phenylalanyl-Tryptophanyl-Leucine <-> leucine + phenylalanine + tryptophan in the cytosol. Metabolism (Formation/Degradation) of PheTrpLeu, no gene assigned.
- 2 H2O + Tryptophanyl-Leucyl-Valine <-> leucine + tryptophan + valine in the cytosol. Metabolism (Formation/Degradation) of TrpLeuVal, no gene assigned.
- 2 H2O + Tryptophanyl-Prolyl-Leucine <-> leucine + proline + tryptophan in the cytosol. Metabolism (Formation/Degradation) of TrpProLeu, no gene assigned.
- 2 H2O + Valyl-Leucyl-Phenylalanine <-> leucine + phenylalanine + valine in the cytosol. Metabolism (Formation/Degradation) of ValLeuPhe, no gene assigned.
- 2 H2O + Methionyl-Tryptophanyl-Phenylalanine <-> methionine + phenylalanine + tryptophan in the cytosol. Metabolism (Formation/Degradation) of MetTrpPhe, no gene assigned.
- 2 H2O + Threonyl-Tyrosyl-Methionine <-> methionine + threonine + tyrosine in the cytosol. Metabolism (Formation/Degradation) of ThrtyrMet, no gene assigned.
- 2 H2O + Tryptophanyl-Methionyl-Valine <-> methionine + tryptophan + valine in the cytosol. Metabolism (Formation/Degradation) of TrpMetVal, no gene assigned.
- 2 H2O + Tyrosyl-Valyl-Methionine <-> methionine + tyrosine + valine in the cytosol. Metabolism (Formation/Degradation) of TyrValMet, no gene assigned.
- H2O + Phenylalanyl-Tyrosine <-> phenylalanine + tyrosine in the cytosol. Metabolism (Formation/Degradation) of Phetyr, no gene assigned.
- H2O + Phenylalanyl-Phenylalanine <-> 2 phenylalanine in the cytosol. Metabolism (Formation/Degradation) of PhePhe, no gene assigned.
- 2 H2O + Phenylalanyl-Seryl-Tryptophan <-> phenylalanine + serine + tryptophan in the cytosol. Metabolism (Formation/Degradation) of PheSerTrp, no gene assigned.
- H2O + Prolyl-Phenylalanine <-> phenylalanine + proline in the cytosol. Metabolism (Formation/Degradation) of ProPhe, no gene assigned.
- H2O + Tryptophanyl-Phenylalanine <-> phenylalanine + tryptophan in the cytosol. Metabolism (Formation/Degradation) of TrpPhe, no gene assigned.
- 2 H2O + Tyrosyl-Phenylalanyl-Tyrosine <-> phenylalanine + 2 tyrosine in the cytosol. Metabolism (Formation/Degradation) of TyrPhetyr, no gene assigned.
- 2 H2O + Tyrosyl-Tryptophanyl-Phenylalanine <-> phenylalanine + tryptophan + tyrosine in the cytosol. Metabolism (Formation/Degradation) of TyrTrpPhe, no gene assigned.
- 2 H2O + Valyl-Tryptophanyl-Phenylalanine <-> phenylalanine + tryptophan + valine in the cytosol. Metabolism (Formation/Degradation) of ValTrpPhe, no gene assigned.
- 2 H2O + Prolyl-Tryptophanyl-Threonine <-> proline + threonine + tryptophan in the cytosol. Metabolism (Formation/Degradation) of ProTrpThr, no gene assigned.
- 2 H2O + Prolyl-Prolyl-Proline <-> 3 proline in the cytosol. Metabolism (Formation/Degradation) of ProProPro, no gene assigned.
- 2 H2O + Tryptophanyl-Prolyl-Valine <-> proline + tryptophan + valine in the cytosol. Metabolism (Formation/Degradation) of TrpProVal, no gene assigned.
- 2 H2O + Valyl-Prolyl-Tryptophan <-> proline + tryptophan + valine in the cytosol. Metabolism (Formation/Degradation) of ValProTrp, no gene assigned.
- tryptophan + Glycylleucine <-> H2O + Tryptophanyl-Glycyl-Leucine in the cytosol. Metabolism (Formation/Degradation) of TrpGlyLeu, no gene assigned.
- tryptophan + Glycyl-Phenylalanine <-> H2O + Tryptophanyl-Glycyl-Phenylalanine in the cytosol. Metabolism (Formation/Degradation) of TrpGlyPhe, no gene assigned.
- tryptophan + L-Prolinylglycine <-> H+ + H2O + Tryptophanyl-Prolyl-Glycine in the cytosol. Metabolism (Formation/Degradation) of TrpProGly, no gene assigned.
- 2 H2O + Tryptophanyl-Seryl-Tyrosine <-> serine + tryptophan + tyrosine in the cytosol. Metabolism (Formation/Degradation) of TrpSertyr, no gene assigned.
- 2 H2O + Tryptophanyl-Threonyl-Tyrosine <-> threonine + tryptophan + tyrosine in the cytosol. Metabolism (Formation/Degradation) of TrpThrtyr, no gene assigned.
- H2O + Tyrosyl-Threonine <-> threonine + tyrosine in the cytosol. Metabolism (Formation/Degradation) of TyrThr, no gene assigned.
- 2 H2O + Tryptophanyl-Tyrosyl-Tyrosine <-> tryptophan + 2 tyrosine in the cytosol. Metabolism (Formation/Degradation) of Trptyrtyr, no gene assigned.
- 2 H2O + Valyl-Tryptophanyl-Valine <-> tryptophan + 2 valine in the cytosol. Metabolism (Formation/Degradation) of ValTrpVal, no gene assigned.
- H2O + Valyl-Valine <-> 2 valine in the cytosol. Metabolism (Formation/Degradation) of ValVal, no gene assigned.
- H2O + Tyrosyl-Tyrosine <-> 2 tyrosine in the cytosol. Metabolism (Formation/Degradation) of Tyrtyr, no gene assigned.